cl2-3a_transposed_filled_constrained (YahyaFarooqi/AntiGEM): genome-scale metabolic model of Bacillus subtilis subsp. subtilis str. 168
File cl2-3a_transposed_filled_constrained.xml in the GitHub repository YahyaFarooqi/AntiGEM.

The model has 362 reactions, 366 metabolites and 350 genes. Metabolites by compartment: cytosol 340, extracellular space 26.
The model file names no subsystems; reactions are grouped by the subsystem or pathway that their identifiers have in BiGG, VMH, KEGG or MetaCyc, so a group may be only a fragment of its pathway.

Subsystems (reactions, genes):
- Nucleotide Salvage Pathway: 29, 19
- Lipids: 27, 21
- Cofactor and Prosthetic Group Biosynthesis: 24, 24
- Exchange and demand reactions: 20, 0
- Membrane Lipid Metabolism: 17, 10
- Purine and Pyrimidine Biosynthesis: 17, 16
- Cell Envelope Biosynthesis: 17, 18
- Transport: 15, 19
- Valine, leucine, and isoleucine metabolism: 15, 12
- Tyrosine, Tryptophan, and Phenylalanine Metabolism: 12, 13
- Arginine and proline metabolism: 11, 16
- Amino acids and related molecules: 11, 11
- Glycolysis / Gluconeogenesis: 10, 14
- Transport, extracellular: 10, 8
- Threonine and Lysine Metabolism: 9, 11
- Cell wall: 9, 13
- Folate Metabolism: 8, 10
- Alternate Carbon Metabolism: 8, 7
- Citric Acid Cycle: 7, 12
- Methionine Metabolism: 7, 6
- Pentose phosphate pathway: 7, 5
- Fatty acid synthesis: 7, 9
- Histidine metabolism: 6, 6
- Fatty Acid Degradation: 5, 9
- Alanine and Aspartate Metabolism: 4, 6
- Glycine and Serine Metabolism: 4, 4
- Nucleotides and nucleic acids: 4, 6
- Membrane bioenergetics: 3, 10
- Valine, leucine and isoleucine degradation: 3, 4
- Pyruvate metabolism: 2, 2
- Coenzymes and prosthetic groups: 2, 2
- Biomass and maintenance functions: 2, 0
- Oxidative Phosphorylation: 2, 12
- Nucleotide Metabolism: 2, 2
- Terpenoid backbone biosynthesis: 2, 0
- Teichoic acid biosynthesis: 2, 3
- Glutamate metabolism: 2, 3
- Glyoxylate and dicarboxylate metabolism: 2, 4
- Ubiquinone and other terpenoid-quinone biosynthesis: 1, 1
- Carbohydrate Metabolism: 1, 1
- Sulfur metabolism: 1, 1
- Alternate Carbon, Butanediol Metabolism: 1, 7
- Purine metabolism (De novo): 1, 2
- Glycerolipid metabolism: 1, 2
- ROS Detoxification: 1, 3
- Cholesterol metabolism: 1, 0
- Purine metabolism: 1, 1
- Folate biosynthesis: 1, 1
- Butanoate metabolism: 1, 0
- Glycerophospholipid metabolism: 1, 1
- Pyrimidine metabolism: 1, 1
- Anaplerotic Reactions: 1, 1
- Nucleotides: 1, 1
- Carbohydrates and related molecules: 1, 3
- Phosphate and sulfur: 1, 2
- Aminosugars metabolism: 1, 2

Biomass reaction B subtilis biomass  demand: 0.000367 10-Formyltetrahydrofolate + 0.266902 L-Alanine + 0.00467 AMP + 0.193021 L-Arginine + 0.147987 L-Asparagine + 0.148014 L-Aspartate + 105.053 ATP + 0.003205 Calcium + 5e-06 Cardiolipin B subtilis + 0.000251 CDP + 0.001042 CMP + 0.038902 CTP + 0.05699 L-Cysteine + 0.00011 Diglucosyl 1 2 diacylglycerol + 0.022982 DATP + 0.01738 DCTP + 0.017398 DGTP + 0.022899 DTTP + 0.00345 Iron (Fe3+) + 0.00018 GDP + 0.260335 L-Glutamine + 0.260378 L-Glutamate + 0.408288 Glycine + 0.000503 GMP + 0.003624 Glycerol teichoic acid n45 unlinked unsubstituted + 0.002347 Glycerol teichoic acid n45 unlinked D ala substituted + 0.001819 Glycerol teichoic acid n45 unlinked glucose substituted + 0.062667 GTP + 105 H2O + 0.081739 L-Histidine + 0.269905 L-Isoleucine + 0.706312 Potassium + 0.346445 L-Leucine + 7e-06 Lipoteichoic acid n24 linked glucose substituted + 6e-06 Lipoteichoic acid n24 linked N acetyl D glucosamine + 1.8e-05 Lipoteichoic acid n24 linked D alanine substituted + 1.5e-05 Lipoteichoic acid n24 linked unsubstituted + 0.323093 L-Lysine + 2.2e-05 Lysylphophatidylglycerol + 8.6e-05 Monoglucosyl 1 2 diacylglycerol + 0.113326 L-Methionine + 0.101714 Magnesium + 0.000266 Menaquinol 7 + 0.016164 Nicotinamide adenine dinucleotide + 0.000934 Nicotinamide adenine dinucleotide phosphate + 0.000216 Nicotinamide adenine dinucleotide phosphate - reduced + 0.101817 Peptidoglycan subunit of Bacillus subtilis + 0.000176 Phosphatidylglycerol B subtils + 0.175939 L-Phenylalanine + 0.000918 Diphosphate + 0.160642 L-Proline + 0.00056 Phosphatidylethanolamine B subtilis + 0.216213 L-Serine + 6.6e-05 Triglucosyl 1 2 diacylglycerol + 0.003112 Minor teichoic acid acetylgalactosamine glucose phosphate n30 + 0.186317 L-Threonine + 0.054336 L-Tryptophan + 0.110824 L-Tyrosine + 0.041501 UTP + 0.306734 L-Valine => 104.997 ADP + 105 H+ + 104.986 Phosphate